A KEGG organism pathway
Organism: Pseudoblastomonas flavescens (Prokaryotes > Bacteria > Alphaproteobacteria > Pseudoblastomonas)
Projected from a reference pathway through KEGG orthologs, so not all of it need apply to this organism.

Reaction sequence 1
Step 1: Pyruvate => (S)-2-Acetolactate. (S)-2-Acetolactate + CO2 <=> 2 Pyruvate (R00226, EC 2.2.1.6). Catalysed by acetolactate synthase I/II/III large subunit: QQW98_09065, ilvG (QQW98_11365), QQW98_13345; acetolactate synthase I/III small subunit: QQW98_11360.
Step 2: (S)-2-Acetolactate <=> 3-Hydroxy-3-methyl-2-oxobutanoic acid (R05071, EC 1.1.1.86). Catalysed by ketol-acid reductoisomerase: ilvC (QQW98_11370), ilvC (QQW98_12235).
Step 3: 3-Hydroxy-3-methyl-2-oxobutanoic acid => (R)-2,3-Dihydroxy-3-methylbutanoate. (R)-2,3-Dihydroxy-3-methylbutanoate + NADP+ <=> 3-Hydroxy-3-methyl-2-oxobutanoic acid + NADPH + H+ (R04440, EC 1.1.1.86). Catalysed by ketol-acid reductoisomerase: ilvC.
* Alternative to steps 2-3: (S)-2-Acetolactate => (R)-2,3-Dihydroxy-3-methylbutanoate. (R)-2,3-Dihydroxy-3-methylbutanoate + NADP+ <=> (S)-2-Acetolactate + NADPH + H+ (R04439, EC 1.1.1.86). Catalysed by ketol-acid reductoisomerase: ilvC.
Step 4: (R)-2,3-Dihydroxy-3-methylbutanoate => 3-Methyl-2-oxobutanoic acid. (R)-2,3-Dihydroxy-3-methylbutanoate <=> 3-Methyl-2-oxobutanoic acid + H2O (R04441, EC 4.2.1.9). Catalysed by dihydroxy-acid dehydratase: ilvD (QQW98_11375).
Step 5: 3-Methyl-2-oxobutanoic acid <=> L-Valine. L-Valine + 2-Oxoglutarate <=> 3-Methyl-2-oxobutanoic acid + L-Glutamate (R01214, EC 2.6.1.42). Catalysed by branched-chain amino acid aminotransferase: QQW98_00920, QQW98_11510.
Step 6: New starting compound: 2-Oxobutanoate => (S)-2-Aceto-2-hydroxybutanoate. Pyruvate + 2-Oxobutanoate <=> (S)-2-Aceto-2-hydroxybutanoate + CO2 (R08648, EC 2.2.1.6). Catalysed by acetolactate synthase I/II/III large subunit: QQW98_09065, ilvG, QQW98_13345; acetolactate synthase I/III small subunit: QQW98_11360.
Step 7: (S)-2-Aceto-2-hydroxybutanoate <=> (R)-3-Hydroxy-3-methyl-2-oxopentanoate (R05069, EC 1.1.1.86). Catalysed by ketol-acid reductoisomerase: ilvC.
Step 8: (R)-3-Hydroxy-3-methyl-2-oxopentanoate => (R)-2,3-Dihydroxy-3-methylpentanoate. (R)-2,3-Dihydroxy-3-methylpentanoate + NADP+ <=> (R)-3-Hydroxy-3-methyl-2-oxopentanoate + NADPH + H+ (R05068, EC 1.1.1.86). Catalysed by ketol-acid reductoisomerase: ilvC.
Step 9: (R)-2,3-Dihydroxy-3-methylpentanoate => (S)-3-Methyl-2-oxopentanoic acid. (R)-2,3-Dihydroxy-3-methylpentanoate <=> (S)-3-Methyl-2-oxopentanoic acid + H2O (R05070, EC 4.2.1.9). Catalysed by dihydroxy-acid dehydratase: ilvD.
Step 10: (S)-3-Methyl-2-oxopentanoic acid <=> L-Isoleucine. L-Isoleucine + 2-Oxoglutarate <=> (S)-3-Methyl-2-oxopentanoic acid + L-Glutamate (R02199, EC 2.6.1.42). Catalysed by branched-chain amino acid aminotransferase: QQW98_00920, QQW98_11510.

Reaction sequence 2
Step 1: L-Aspartate => 4-Phospho-L-aspartate. ATP + L-Aspartate <=> ADP + 4-Phospho-L-aspartate (R00480, EC 2.7.2.4). Catalysed by aspartate kinase: QQW98_06265.
Step 2: 4-Phospho-L-aspartate => L-Aspartate 4-semialdehyde. L-Aspartate 4-semialdehyde + Orthophosphate + NADP+ <=> 4-Phospho-L-aspartate + NADPH + H+ (R02291, EC 1.2.1.11). Catalysed by aspartate-semialdehyde dehydrogenase: QQW98_10530.
Step 3: L-Aspartate 4-semialdehyde => (2S,4S)-4-Hydroxy-2,3,4,5-tetrahydrodipicolinate. L-Aspartate 4-semialdehyde + Pyruvate <=> (2S,4S)-4-Hydroxy-2,3,4,5-tetrahydrodipicolinate + H2O (R10147, EC 4.3.3.7). Catalysed by 4-hydroxy-tetrahydrodipicolinate synthase: dapA (QQW98_10215).
Step 4: (2S,4S)-4-Hydroxy-2,3,4,5-tetrahydrodipicolinate => 2,3,4,5-Tetrahydrodipicolinate. 2,3,4,5-Tetrahydrodipicolinate + NAD+ + H2O <=> (2S,4S)-4-Hydroxy-2,3,4,5-tetrahydrodipicolinate + NADH + H+ (R04198, EC 1.17.1.8). Catalysed by 4-hydroxy-tetrahydrodipicolinate reductase: dapB (QQW98_07130). Alternatively: 2,3,4,5-Tetrahydrodipicolinate + NADP+ + H2O <=> (2S,4S)-4-Hydroxy-2,3,4,5-tetrahydrodipicolinate + NADPH + H+ (R04199, EC 1.17.1.8). Catalysed by 4-hydroxy-tetrahydrodipicolinate reductase: dapB.
Step 5: 2,3,4,5-Tetrahydrodipicolinate => N-Succinyl-2-L-amino-6-oxoheptanedioate. Succinyl-CoA + 2,3,4,5-Tetrahydrodipicolinate + H2O <=> CoA + N-Succinyl-2-L-amino-6-oxoheptanedioate (R04365, EC 2.3.1.117). Catalysed by 2,3,4,5-tetrahydropyridine-2,6-dicarboxylate N-succinyltransferase: dapD (QQW98_08750).
Step 6: N-Succinyl-2-L-amino-6-oxoheptanedioate => N-Succinyl-LL-2,6-diaminoheptanedioate. N-Succinyl-LL-2,6-diaminoheptanedioate + 2-Oxoglutarate <=> N-Succinyl-2-L-amino-6-oxoheptanedioate + L-Glutamate (R04475, EC 2.6.1.17). Catalysed by acetylornithine/N-succinyldiaminopimelate aminotransferase: QQW98_04350.
Step 7: N-Succinyl-LL-2,6-diaminoheptanedioate => LL-2,6-Diaminoheptanedioate. N-Succinyl-LL-2,6-diaminoheptanedioate + H2O <=> Succinate + LL-2,6-Diaminoheptanedioate (R02734, EC 3.5.1.18). Catalysed by succinyl-diaminopimelate desuccinylase: dapE (QQW98_07110).
Step 8: LL-2,6-Diaminoheptanedioate <=> meso-2,6-Diaminoheptanedioate (R02735, EC 5.1.1.7). Catalysed by diaminopimelate epimerase: dapF (QQW98_13360).
Step 9: meso-2,6-Diaminoheptanedioate => L-Lysine. meso-2,6-Diaminoheptanedioate <=> L-Lysine + CO2 (R00451, EC 4.1.1.20). Catalysed by diaminopimelate decarboxylase: lysA (QQW98_09580), QQW98_12760.

Reaction sequence 3
Step 1: 5-Phospho-alpha-D-ribose 1-diphosphate => 1-(5-Phospho-D-ribosyl)-ATP. 1-(5-Phospho-D-ribosyl)-ATP + Diphosphate <=> ATP + 5-Phospho-alpha-D-ribose 1-diphosphate (R01071, EC 2.4.2.17). Catalysed by ATP phosphoribosyltransferase: hisG (QQW98_01210); ATP phosphoribosyltransferase regulatory subunit: QQW98_09515.
Step 2: 1-(5-Phospho-D-ribosyl)-ATP => Phosphoribosyl-AMP. 1-(5-Phospho-D-ribosyl)-ATP + H2O <=> Phosphoribosyl-AMP + Diphosphate (R04035, EC 3.6.1.31). Catalysed by phosphoribosyl-ATP pyrophosphohydrolase: QQW98_08845.
Step 3: Phosphoribosyl-AMP => 5-(5-Phospho-D-ribosylaminoformimino)-1-(5-phosphoribosyl)-imidazole-4-carboxamide. Phosphoribosyl-AMP + H2O <=> 5-(5-Phospho-D-ribosylaminoformimino)-1-(5-phosphoribosyl)-imidazole-4-carboxamide (R04037, EC 3.5.4.19). Catalysed by phosphoribosyl-AMP cyclohydrolase: hisI (QQW98_11765).
Step 4: 5-(5-Phospho-D-ribosylaminoformimino)-1-(5-phosphoribosyl)-imidazole-4-carboxamide <=> N-(5'-Phospho-D-1'-ribulosylformimino)-5-amino-1-(5''-phospho-D-ribosyl)-4-imidazolecarboxamide (R04640, EC 5.3.1.16). Catalysed by phosphoribosylformimino-5-aminoimidazole carboxamide ribotide isomerase: hisA (QQW98_08830).
Step 5: N-(5'-Phospho-D-1'-ribulosylformimino)-5-amino-1-(5''-phospho-D-ribosyl)-4-imidazolecarboxamide => D-erythro-1-(Imidazol-4-yl)glycerol 3-phosphate. N-(5'-Phospho-D-1'-ribulosylformimino)-5-amino-1-(5''-phospho-D-ribosyl)-4-imidazolecarboxamide + L-Glutamine <=> D-erythro-1-(Imidazol-4-yl)glycerol 3-phosphate + 1-(5'-Phosphoribosyl)-5-amino-4-imidazolecarboxamide + L-Glutamate (R04558, EC 4.3.2.10). Catalysed by imidazole glycerol-phosphate synthase subunit HisF: hisF (QQW98_08835); imidazole glycerol-phosphate synthase subunit HisH: hisH (QQW98_08825).
Step 6: D-erythro-1-(Imidazol-4-yl)glycerol 3-phosphate => 3-(Imidazol-4-yl)-2-oxopropyl phosphate. D-erythro-1-(Imidazol-4-yl)glycerol 3-phosphate <=> 3-(Imidazol-4-yl)-2-oxopropyl phosphate + H2O (R03457, EC 4.2.1.19). Catalysed by imidazoleglycerol-phosphate dehydratase: hisB (QQW98_08820).
Step 7: 3-(Imidazol-4-yl)-2-oxopropyl phosphate => L-Histidinol phosphate. L-Histidinol phosphate + 2-Oxoglutarate <=> 3-(Imidazol-4-yl)-2-oxopropyl phosphate + L-Glutamate (R03243, EC 2.6.1.9). Catalysed by histidinol-phosphate aminotransferase: QQW98_03345.
Step 8: L-Histidinol phosphate => L-Histidinol. L-Histidinol phosphate + H2O <=> L-Histidinol + Orthophosphate (R03013, EC 3.1.3.15). Catalysed by histidinol-phosphatase: QQW98_04430.
Step 9: L-Histidinol => L-Histidinal. L-Histidinol + NAD+ <=> L-Histidinal + NADH + H+ (R03012, EC 1.1.1.23). Catalysed by histidinol dehydrogenase: hisD (QQW98_01215).
Step 10: L-Histidinal => L-Histidine. L-Histidinal + H2O + NAD+ <=> L-Histidine + NADH + H+ (R01163, EC 1.1.1.23). Catalysed by histidinol dehydrogenase: hisD.

Reaction sequence 4
Step 1: Phosphoenolpyruvate + D-Erythrose 4-phosphate => 2-Dehydro-3-deoxy-D-arabino-heptonate 7-phosphate. Phosphoenolpyruvate + D-Erythrose 4-phosphate + H2O <=> 2-Dehydro-3-deoxy-D-arabino-heptonate 7-phosphate + Orthophosphate (R01826, EC 2.5.1.54). Catalysed by 3-deoxy-7-phosphoheptulonate synthase: QQW98_01040.
Step 2: 2-Dehydro-3-deoxy-D-arabino-heptonate 7-phosphate => 3-Dehydroquinate. 2-Dehydro-3-deoxy-D-arabino-heptonate 7-phosphate <=> 3-Dehydroquinate + Orthophosphate (R03083, EC 4.2.3.4). Catalysed by 3-dehydroquinate synthase: aroB (QQW98_13055).
Step 3: 3-Dehydroquinate => 3-Dehydroshikimate. 3-Dehydroquinate <=> 3-Dehydroshikimate + H2O (R03084, EC 4.2.1.10). Catalysed by 3-dehydroquinate dehydratase II: QQW98_13690.
Step 4: 3-Dehydroshikimate => Shikimate. Shikimate + NADP+ <=> 3-Dehydroshikimate + NADPH + H+ (R02413, EC 1.1.1.25). Catalysed by shikimate dehydrogenase: aroE (QQW98_05070).
Step 5: Shikimate => Shikimate 3-phosphate. ATP + Shikimate <=> ADP + Shikimate 3-phosphate (R02412, EC 2.7.1.71). Catalysed by shikimate kinase: QQW98_13050.
Step 6: Shikimate 3-phosphate => 5-O-(1-Carboxyvinyl)-3-phosphoshikimate. Phosphoenolpyruvate + Shikimate 3-phosphate <=> Orthophosphate + 5-O-(1-Carboxyvinyl)-3-phosphoshikimate (R03460, EC 2.5.1.19). Catalysed by 3-phosphoshikimate 1-carboxyvinyltransferase: aroA (QQW98_10480).
Step 7: 5-O-(1-Carboxyvinyl)-3-phosphoshikimate => Chorismate. 5-O-(1-Carboxyvinyl)-3-phosphoshikimate <=> Chorismate + Orthophosphate (R01714, EC 4.2.3.5). Catalysed by chorismate synthase: aroC (QQW98_07240).

Reaction sequence 5
Step 1: Chorismate => Anthranilate. Chorismate + Ammonia <=> Anthranilate + Pyruvate + H2O (R00985, EC 4.1.3.27). Catalysed by anthranilate synthase component I: trpE (QQW98_11120); anthranilate synthase component II: QQW98_11105. Alternatively: Chorismate + L-Glutamine <=> Anthranilate + Pyruvate + L-Glutamate (R00986, EC 4.1.3.27). Catalysed by anthranilate synthase component I: trpE; anthranilate synthase component II: QQW98_11105.
Step 2: Anthranilate => N-(5-Phospho-D-ribosyl)anthranilate. N-(5-Phospho-D-ribosyl)anthranilate + Diphosphate <=> Anthranilate + 5-Phospho-alpha-D-ribose 1-diphosphate (R01073, EC 2.4.2.18). Catalysed by anthranilate phosphoribosyltransferase: trpD (QQW98_11100).
Step 3: N-(5-Phospho-D-ribosyl)anthranilate <=> 1-(2-Carboxyphenylamino)-1-deoxy-D-ribulose 5-phosphate (R03509, EC 5.3.1.24). Catalysed by phosphoribosylanthranilate isomerase: QQW98_10400.
Step 4: 1-(2-Carboxyphenylamino)-1-deoxy-D-ribulose 5-phosphate => Indoleglycerol phosphate. 1-(2-Carboxyphenylamino)-1-deoxy-D-ribulose 5-phosphate <=> Indoleglycerol phosphate + CO2 + H2O (R03508, EC 4.1.1.48). Catalysed by indole-3-glycerol phosphate synthase: trpC (QQW98_11095).
Step 5: Indoleglycerol phosphate => L-Tryptophan. L-Serine + Indoleglycerol phosphate <=> L-Tryptophan + D-Glyceraldehyde 3-phosphate + H2O (R02722, EC 4.2.1.20). Catalysed by tryptophan synthase alpha chain: trpA (QQW98_10390); tryptophan synthase beta chain: trpB (QQW98_10395).

Reaction sequence 6
Step 1: L-Glutamate => N-Acetyl-L-glutamate. Acetyl-CoA + L-Glutamate <=> CoA + N-Acetyl-L-glutamate (R00259, EC 2.3.1.1). Catalysed by glutamate N-acetyltransferase / amino-acid N-acetyltransferase: argJ (QQW98_12925).
Step 2: N-Acetyl-L-glutamate => N-Acetyl-L-glutamate 5-phosphate. ATP + N-Acetyl-L-glutamate <=> ADP + N-Acetyl-L-glutamate 5-phosphate (R02649, EC 2.7.2.8). Catalysed by acetylglutamate kinase: argB (QQW98_03515).
Step 3: N-Acetyl-L-glutamate 5-phosphate => N-Acetyl-L-glutamate 5-semialdehyde. N-Acetyl-L-glutamate 5-semialdehyde + Orthophosphate + NADP+ <=> N-Acetyl-L-glutamate 5-phosphate + NADPH + H+ (R03443, EC 1.2.1.38). Catalysed by N-acetyl-gamma-glutamyl-phosphate reductase: argC (QQW98_02310).
Step 4: N-Acetyl-L-glutamate 5-semialdehyde => N-Acetylornithine. N-Acetylornithine + 2-Oxoglutarate <=> N-Acetyl-L-glutamate 5-semialdehyde + L-Glutamate (R02283, EC 2.6.1.11). Catalysed by acetylornithine/N-succinyldiaminopimelate aminotransferase: QQW98_04350.
Step 5: N-Acetylornithine => L-Ornithine. N-Acetylornithine + H2O <=> Acetate + L-Ornithine (R00669, EC 3.5.1.16). Catalysed by acetylornithine deacetylase: argE (QQW98_00940). Alternatively: N-Acetylornithine + L-Glutamate <=> L-Ornithine + N-Acetyl-L-glutamate (R02282, EC 2.3.1.35). Catalysed by glutamate N-acetyltransferase / amino-acid N-acetyltransferase: argJ.

Reaction sequence 7
Step 1: Glycerone phosphate <=> D-Glyceraldehyde 3-phosphate. D-Glyceraldehyde 3-phosphate <=> Glycerone phosphate (R01015, EC 5.3.1.1). Catalysed by triosephosphate isomerase (TIM): tpiA (QQW98_11130).
Step 2: D-Glyceraldehyde 3-phosphate <=> 3-Phospho-D-glyceroyl phosphate. D-Glyceraldehyde 3-phosphate + Orthophosphate + NAD+ <=> 3-Phospho-D-glyceroyl phosphate + NADH + H+ (R01061, EC 1.2.1.12). Catalysed by glyceraldehyde 3-phosphate dehydrogenase (phosphorylating): gap (QQW98_12540).
Step 3: 3-Phospho-D-glyceroyl phosphate <=> 3-Phospho-D-glycerate. ATP + 3-Phospho-D-glycerate <=> ADP + 3-Phospho-D-glyceroyl phosphate (R01512, EC 2.7.2.3). Catalysed by phosphoglycerate kinase: QQW98_12535.
Step 4: 3-Phospho-D-glycerate <=> 2-Phospho-D-glycerate. 2-Phospho-D-glycerate <=> 3-Phospho-D-glycerate (R01518, EC 5.4.2.11). Catalysed by 2,3-bisphosphoglycerate-dependent phosphoglycerate mutase: gpmA (QQW98_04635).
Step 5: 2-Phospho-D-glycerate <=> Phosphoenolpyruvate. 2-Phospho-D-glycerate <=> Phosphoenolpyruvate + H2O (R00658, EC 4.2.1.11). Catalysed by enolase 1/2/3: eno (QQW98_12050).
Step 6: Phosphoenolpyruvate => Pyruvate. ATP + Pyruvate <=> ADP + Phosphoenolpyruvate (R00200, EC 2.7.1.40). Catalysed by pyruvate kinase: pyk (QQW98_06215).

Reaction sequence 8
Step 1: L-Aspartate => 4-Phospho-L-aspartate. Reaction R00480 (QQW98_06265), as in step 1 of reaction sequence 2.
Step 2: 4-Phospho-L-aspartate => L-Aspartate 4-semialdehyde. Reaction R02291 (QQW98_10530), as in step 2 of reaction sequence 2.
Step 3: L-Aspartate 4-semialdehyde => L-Homoserine. L-Homoserine + NAD+ <=> L-Aspartate 4-semialdehyde + NADH + H+ (R01773, EC 1.1.1.3). Catalysed by homoserine dehydrogenase: QQW98_04450. Alternatively: L-Homoserine + NADP+ <=> L-Aspartate 4-semialdehyde + NADPH + H+ (R01775, EC 1.1.1.3). Catalysed by homoserine dehydrogenase: QQW98_04450.
Step 4: L-Homoserine => O-Phospho-L-homoserine. ATP + L-Homoserine <=> ADP + O-Phospho-L-homoserine (R01771, EC 2.7.1.39). Catalysed by homoserine kinase type II: thrB (QQW98_02435).
Step 5: O-Phospho-L-homoserine => L-Threonine. O-Phospho-L-homoserine + H2O <=> L-Threonine + Orthophosphate (R01466, EC 4.2.3.1). Catalysed by threonine synthase: thrC (QQW98_09685).

Reaction sequence 9
Step 1: D-Fructose 6-phosphate + D-Glyceraldehyde 3-phosphate <=> D-Erythrose 4-phosphate + D-Xylulose 5-phosphate (R01067, EC 2.2.1.1). Catalysed by transketolase: tkt (QQW98_12545).
Step 2: D-Erythrose 4-phosphate + D-Fructose 6-phosphate <=> Sedoheptulose 7-phosphate + D-Glyceraldehyde 3-phosphate. Sedoheptulose 7-phosphate + D-Glyceraldehyde 3-phosphate <=> D-Erythrose 4-phosphate + D-Fructose 6-phosphate (R08575, EC 2.2.1.2). Catalysed by transaldolase: fsa (QQW98_00240).
Step 3: Sedoheptulose 7-phosphate + D-Glyceraldehyde 3-phosphate <=> D-Ribose 5-phosphate + D-Xylulose 5-phosphate (R01641, EC 2.2.1.1). Catalysed by transketolase: tkt.
Step 4: D-Xylulose 5-phosphate <=> D-Ribulose 5-phosphate. D-Ribulose 5-phosphate <=> D-Xylulose 5-phosphate (R01529, EC 5.1.3.1). Catalysed by ribulose-phosphate 3-epimerase: rpe (QQW98_05640).
Step 5: D-Ribulose 5-phosphate <=> D-Ribose 5-phosphate. D-Ribose 5-phosphate <=> D-Ribulose 5-phosphate (R01056, EC 5.3.1.6). Catalysed by ribose 5-phosphate isomerase B: QQW98_12125.

Reaction sequence 10
Step 1: 3-Phospho-D-glycerate <=> 3-Phosphonooxypyruvate. 3-Phospho-D-glycerate + NAD+ <=> 3-Phosphonooxypyruvate + NADH + H+ (R01513, EC 1.1.1.95). Catalysed by D-3-phosphoglycerate dehydrogenase / 2-oxoglutarate reductase: serA (QQW98_09510).
Step 2: 3-Phosphonooxypyruvate <=> O-Phospho-L-serine. O-Phospho-L-serine + 2-Oxoglutarate <=> 3-Phosphonooxypyruvate + L-Glutamate (R04173, EC 2.6.1.52). Catalysed by phosphoserine aminotransferase: QQW98_09505.
Step 3: O-Phospho-L-serine => L-Serine. O-Phospho-L-serine + H2O <=> L-Serine + Orthophosphate (R00582, EC 3.1.3.3). Catalysed by phosphoserine phosphatase: serB (QQW98_12225).

Reaction sequence 11
Step 1: Chorismate <=> Prephenate (R01715, EC 5.4.99.5). Catalysed by chorismate mutase: QQW98_13600.
Step 2: Prephenate => Phenylpyruvate. Prephenate <=> Phenylpyruvate + H2O + CO2 (R01373, EC 4.2.1.51). Catalysed by prephenate dehydratase: QQW98_07375.
Step 3: Phenylpyruvate => L-Phenylalanine. L-Phenylalanine + 2-Oxoglutarate <=> Phenylpyruvate + L-Glutamate (R00694, EC 2.6.1.57, 2.6.1.9). Catalysed by histidinol-phosphate aminotransferase: QQW98_03345; aromatic-amino-acid transaminase: QQW98_02830.

Reaction sequence 12
Step 1: Chorismate => Prephenate. Reaction R01715 (QQW98_13600), as in step 1 of reaction sequence 11.
Step 2: Prephenate => L-Arogenate. Oxaloacetate + L-Arogenate <=> L-Aspartate + Prephenate (R01731, EC 2.6.1.57). Catalysed by aromatic-amino-acid transaminase: QQW98_02830.
Step 3: L-Arogenate => L-Tyrosine. L-Arogenate + NAD+ <=> L-Tyrosine + CO2 + NADH + H+ (R00732, EC 1.3.1.43). Catalysed by cyclohexadieny/prephenate dehydrogenase: QQW98_03350.

Reaction sequence 13
Step 1: Oxaloacetate + Acetyl-CoA => Citrate. Citrate + CoA <=> Acetyl-CoA + H2O + Oxaloacetate (R00351, EC 2.3.3.1). Catalysed by citrate synthase: QQW98_11075.
Step 2: Citrate => Isocitrate. Citrate <=> cis-Aconitate + H2O (R01325, EC 4.2.1.3). Catalysed by aconitate hydratase: acnA (QQW98_07275). Then: Isocitrate <=> cis-Aconitate + H2O (R01900, EC 4.2.1.3). Catalysed by aconitate hydratase: acnA. Alternatively: Citrate <=> Isocitrate (R01324, EC 4.2.1.3). Catalysed by aconitate hydratase: acnA.
Step 3: Isocitrate => 2-Oxoglutarate. Isocitrate + NADP+ <=> Oxalosuccinate + NADPH + H+ (R01899, EC 1.1.1.42). Catalysed by isocitrate dehydrogenase: QQW98_10285. Then: Oxalosuccinate <=> 2-Oxoglutarate + CO2 (R00268, EC 1.1.1.42). Catalysed by isocitrate dehydrogenase: QQW98_10285. Alternatively: Isocitrate + NADP+ <=> 2-Oxoglutarate + CO2 + NADPH + H+ (R00267, EC 1.1.1.42). Catalysed by isocitrate dehydrogenase: QQW98_10285.

Reaction sequence 14
Step 1: L-Glutamate => L-Glutamyl 5-phosphate. ATP + L-Glutamate <=> ADP + L-Glutamyl 5-phosphate (R00239, EC 2.7.2.11). Catalysed by glutamate 5-kinase: proB (QQW98_02125), proB (QQW98_10720).
Step 2: L-Glutamyl 5-phosphate => L-Glutamate 5-semialdehyde. L-Glutamate 5-semialdehyde + Orthophosphate + NADP+ <=> L-Glutamyl 5-phosphate + NADPH + H+ (R03313, EC 1.2.1.41). Catalysed by glutamate-5-semialdehyde dehydrogenase: QQW98_10710.
Step 3: L-Glutamate 5-semialdehyde => (S)-1-Pyrroline-5-carboxylate. L-Glutamate 5-semialdehyde <=> (S)-1-Pyrroline-5-carboxylate + H2O (R03314). Non-enzymatic.
Step 4: (S)-1-Pyrroline-5-carboxylate => L-Proline. L-Proline + NADP+ <=> (S)-1-Pyrroline-5-carboxylate + NADPH + H+ (R01251, EC 1.5.1.2). Catalysed by pyrroline-5-carboxylate reductase: QQW98_02145, QQW98_10715.

Reaction sequence 15
Step 1: Carbamoyl phosphate + L-Ornithine => L-Citrulline. Carbamoyl phosphate + L-Ornithine <=> Orthophosphate + L-Citrulline (R01398, EC 2.1.3.3). Catalysed by ornithine carbamoyltransferase: argF (QQW98_04345).
Step 2: L-Citrulline + L-Aspartate => N-(L-Arginino)succinate. ATP + L-Citrulline + L-Aspartate <=> AMP + Diphosphate + N-(L-Arginino)succinate (R01954, EC 6.3.4.5). Catalysed by argininosuccinate synthase: QQW98_10125.
Step 3: N-(L-Arginino)succinate => L-Arginine + Fumarate. N-(L-Arginino)succinate <=> Fumarate + L-Arginine (R01086, EC 4.3.2.1). Catalysed by argininosuccinate lyase: argH (QQW98_09570).

Reaction sequence 16
Step 1: L-Serine => O-Acetyl-L-serine. L-Serine + Acetyl-CoA <=> O-Acetyl-L-serine + CoA (R00586, EC 2.3.1.30). Catalysed by serine O-acetyltransferase: QQW98_01450.
Step 2: O-Acetyl-L-serine + Hydrogen sulfide => L-Cysteine. O-Acetyl-L-serine + Hydrogen sulfide <=> L-Cysteine + Acetate (R00897, EC 2.5.1.47). Catalysed by cysteine synthase: QQW98_02250, cysK (QQW98_11750).

Reaction sequence 17 (genes listed for only part of it)
Step 1: L-Aspartate => 4-Phospho-L-aspartate. Reaction R00480 (QQW98_06265), as in step 1 of reaction sequence 2.
Step 2: 4-Phospho-L-aspartate => L-Aspartate 4-semialdehyde. Reaction R02291 (QQW98_10530), as in step 2 of reaction sequence 2.
Step 3: L-Aspartate 4-semialdehyde => L-Homoserine. Reaction R01773 (QQW98_04450), as in step 3 of reaction sequence 8. Alternatively: Reaction R01775 (QQW98_04450), as in step 3 of reaction sequence 8.
Step 4: L-Homoserine => O-Succinyl-L-homoserine. Succinyl-CoA + L-Homoserine <=> CoA + O-Succinyl-L-homoserine (R01777, EC 2.3.1.46). Catalysed by homoserine O-acetyltransferase/O-succinyltransferase: QQW98_03340.
Step 5: O-Succinyl-L-homoserine => L-Cystathionine. Reaction R03260. No gene is listed for this step.
Step 6: From the product of step 3: L-Homoserine => O-Phospho-L-homoserine. Reaction R01771 (thrB), as in step 4 of reaction sequence 8.
Step 7: O-Phospho-L-homoserine => L-Cystathionine. Reaction R13363. No gene is listed for this step.
Step 8: L-Cystathionine => L-Homocysteine. L-Cystathionine + H2O <=> L-Homocysteine + Ammonia + Pyruvate (R01286, EC 4.4.1.13). Catalysed by cysteine-S-conjugate beta-lyase: metC (QQW98_02085).
Step 9: L-Homocysteine => L-Methionine. 5-Methyltetrahydrofolate + L-Homocysteine <=> Tetrahydrofolate + L-Methionine (R00946, EC 2.1.1.13). Catalysed by 5-methyltetrahydrofolate--homocysteine methyltransferase: metH (QQW98_00265).

Reaction sequence 18
Step 1: Chorismate => Prephenate. Reaction R01715 (QQW98_13600), as in step 1 of reaction sequence 11.
Step 2: Prephenate => 3-(4-Hydroxyphenyl)pyruvate. Prephenate + NAD+ <=> 3-(4-Hydroxyphenyl)pyruvate + CO2 + NADH + H+ (R01728, EC 1.3.1.12). Catalysed by cyclohexadieny/prephenate dehydrogenase: QQW98_03350.
Step 3: 3-(4-Hydroxyphenyl)pyruvate => L-Tyrosine. L-Tyrosine + 2-Oxoglutarate <=> 3-(4-Hydroxyphenyl)pyruvate + L-Glutamate (R00734, EC 2.6.1.57, 2.6.1.9). Catalysed by histidinol-phosphate aminotransferase: QQW98_03345; aromatic-amino-acid transaminase: QQW98_02830.

Reaction sequence 19 (genes listed for only part of it)
Step 1: Pyruvate => (R)-2-Methylmalate. Reaction R07399. No gene is listed for this step.
Step 2: (R)-2-Methylmalate => 2-Methylmaleate. (R)-2-Methylmalate <=> 2-Methylmaleate + H2O (R03896, EC 4.2.1.35). Catalysed by 3-isopropylmalate/(R)-2-methylmalate dehydratase large subunit: leuC (QQW98_11350); 3-isopropylmalate/(R)-2-methylmalate dehydratase small subunit: leuD (QQW98_11345).
Step 3: 2-Methylmaleate => D-erythro-3-Methylmalate. 2-Methylmaleate + H2O <=> D-erythro-3-Methylmalate (R03898, EC 4.2.1.35). Catalysed by 3-isopropylmalate/(R)-2-methylmalate dehydratase large subunit: leuC; 3-isopropylmalate/(R)-2-methylmalate dehydratase small subunit: leuD.
Step 4: D-erythro-3-Methylmalate => 2-Oxobutanoate. 2-Oxobutanoate + CO2 + NADH + H+ <=> D-erythro-3-Methylmalate + NAD+ (R00994, EC 1.1.1.85). Catalysed by 3-isopropylmalate dehydrogenase: leuB (QQW98_11340).

Further reactions
* N-Acetyl-L-citrulline => L-Citrulline. N-Acetyl-L-citrulline + H2O <=> Acetate + L-Citrulline (R09107, EC 3.5.1.16). Catalysed by acetylornithine deacetylase: argE.
* L-Threonine => 2-Oxobutanoate. L-Threonine <=> 2-Oxobutanoate + Ammonia (R00996, EC 4.3.1.19). Catalysed by threonine dehydratase: QQW98_02370, QQW98_13220.
* L-Methionine => S-Adenosyl-L-methionine. Orthophosphate + Diphosphate + S-Adenosyl-L-methionine <=> ATP + L-Methionine + H2O (R00177, EC 2.5.1.6). Catalysed by S-adenosylmethionine synthetase: metK (QQW98_06010).
* D-Fructose 1,6-bisphosphate <=> D-Glyceraldehyde 3-phosphate. D-Fructose 1,6-bisphosphate <=> Glycerone phosphate + D-Glyceraldehyde 3-phosphate (R01068, EC 4.1.2.13). Catalysed by fructose-bisphosphate aldolase, class I: QQW98_12520.
* L-Arogenate => L-Phenylalanine. L-Arogenate <=> L-Phenylalanine + H2O + CO2 (R00691, EC 4.2.1.51). Catalysed by prephenate dehydratase: QQW98_07375.
* D-Ribose 5-phosphate => 5-Phospho-alpha-D-ribose 1-diphosphate. ATP + D-Ribose 5-phosphate <=> AMP + 5-Phospho-alpha-D-ribose 1-diphosphate (R01049, EC 2.7.6.1). Catalysed by ribose-phosphate pyrophosphokinase: QQW98_04435.
* 3-Methyl-2-oxobutanoic acid => alpha-Isopropylmalate. alpha-Isopropylmalate + CoA <=> Acetyl-CoA + 3-Methyl-2-oxobutanoic acid + H2O (R01213, EC 2.3.3.13). Catalysed by 2-isopropylmalate synthase: QQW98_11355.
* alpha-Isopropylmalate => (2R,3S)-3-Isopropylmalate. (2R,3S)-3-Isopropylmalate <=> alpha-Isopropylmalate (R10170, EC 4.2.1.33). Catalysed by 3-isopropylmalate/(R)-2-methylmalate dehydratase large subunit: leuC; 3-isopropylmalate/(R)-2-methylmalate dehydratase small subunit: leuD.
* (2R,3S)-3-Isopropylmalate => 4-Methyl-2-oxopentanoate. (2R,3S)-3-Isopropylmalate + NAD+ <=> 4-Methyl-2-oxopentanoate + CO2 + NADH + H+ (R10052, EC 1.1.1.85). Catalysed by 3-isopropylmalate dehydrogenase: leuB.
* L-Aspartate => L-Asparagine. ATP + L-Aspartate + L-Glutamine + H2O <=> AMP + Diphosphate + L-Asparagine + L-Glutamate (R00578, EC 6.3.5.4). Catalysed by asparagine synthase (glutamine-hydrolysing): QQW98_05615, QQW98_12710.
* L-Glutamate => L-Glutamine. ATP + L-Glutamate + Ammonia <=> ADP + Orthophosphate + L-Glutamine (R00253, EC 6.3.1.2). Catalysed by glutamine synthetase: glnA (QQW98_02320).
* L-Glutamine => L-Glutamate. 2 L-Glutamate + NADP+ <=> L-Glutamine + 2-Oxoglutarate + NADPH + H+ (R00114, EC 1.4.1.13). Catalysed by glutamate synthase (NADPH) large chain: gltB (QQW98_05965); glutamate synthase (NADPH) small chain: QQW98_05960.
* L-Threonine <=> Glycine. L-Threonine <=> Glycine + Acetaldehyde (R00751, EC 4.1.2.48). Catalysed by threonine aldolase: QQW98_04610.
* Glycine <=> L-Serine. 5,10-Methylenetetrahydrofolate + Glycine + H2O <=> Tetrahydrofolate + L-Serine (R00945, EC 2.1.2.1). Catalysed by glycine hydroxymethyltransferase: glyA (QQW98_12130).
* L-Serine => Pyruvate. L-Serine <=> Pyruvate + Ammonia (R00220, EC 4.3.1.17, 4.3.1.19). Catalysed by L-serine dehydratase: QQW98_03695; threonine dehydratase: QQW98_02370, QQW98_13220.
* (S)-1-Pyrroline-5-carboxylate => L-Proline. L-Proline + NAD+ <=> (S)-1-Pyrroline-5-carboxylate + NADH + H+ (R01248, EC 1.5.1.2). Catalysed by pyrroline-5-carboxylate reductase: QQW98_02145, QQW98_10715.
* O-Phospho-L-serine => L-Cysteine. O-Phospho-L-serine + Hydrogen sulfide <=> L-Cysteine + Orthophosphate (R07274, EC 2.5.1.47). Catalysed by cysteine synthase: QQW98_02250, cysK.
* L-Phenylalanine => L-Tyrosine. Tetrahydrobiopterin + L-Phenylalanine + Oxygen <=> Dihydrobiopterin + L-Tyrosine + H2O (R01795, EC 1.14.16.1). Catalysed by phenylalanine-4-hydroxylase: phhA (QQW98_03960).
* L-Histidinol => L-Histidine. L-Histidinol + 2 NAD+ + H2O <=> L-Histidine + 2 NADH + 2 H+ (R01158, EC 1.1.1.23). Catalysed by histidinol dehydrogenase: hisD.
* L-Leucine <=> 4-Methyl-2-oxopentanoate. L-Leucine + 2-Oxoglutarate <=> 4-Methyl-2-oxopentanoate + L-Glutamate (R01090, EC 2.6.1.42). Catalysed by branched-chain amino acid aminotransferase: QQW98_00920, QQW98_11510.

This pathway is Biosynthesis of amino acids - Pseudoblastomonas flavescens.
KEGG pathway aflv01230
Class: Pathway map

Modules complete in this genome
* Valine/isoleucine biosynthesis, pyruvate => valine / 2-oxobutanoate => isoleucine (M00019)
* Serine biosynthesis, glycerate-3P => serine (M00020)
* Cysteine biosynthesis, serine => cysteine (M00021)
* Shikimate pathway, phosphoenolpyruvate + erythrose-4P => chorismate (M00022)
* Tryptophan biosynthesis, chorismate => tryptophan (M00023)
* Phenylalanine biosynthesis, chorismate => phenylpyruvate => phenylalanine (M00024)
* Histidine biosynthesis, PRPP => histidine (M00026)
* Ornithine biosynthesis, glutamate => ornithine (M00028)
* Tyrosine biosynthesis, chorismate => arogenate => tyrosine (M00040)
* Citrate cycle, first carbon oxidation, oxaloacetate => 2-oxoglutarate (M00010)
* Glycolysis, core module involving three-carbon compounds (M00002)
* PRPP biosynthesis, ribose-5P => PRPP (M00005)
* Pentose phosphate pathway, non-oxidative phase, fructose-6P => ribose-5P (M00007)
* Proline biosynthesis, glutamate => proline (M00015)
* Lysine biosynthesis, succinyl-DAP pathway, aspartate => lysine (M00016)
* Threonine biosynthesis, aspartate => homoserine => threonine (M00018)
* Isoleucine biosynthesis, threonine => 2-oxobutanoate => isoleucine (M00570)
* Leucine biosynthesis, 2-oxoisovalerate => 2-oxoisocaproate (M00432)
* Arginine biosynthesis, ornithine => arginine (M00844)
